Oscillatoria_formosa_PCC_6407_net_KBase_model (jackmeersman/ComputationalBiologyResearch): Chlorocyclohexane and chlorobenzene degradation
Organism: Kamptonema formosum PCC 6407
3 reactions and 2 genes.
The model file names no subsystems; reactions are grouped by the subsystem or pathway that their identifiers have in BiGG, VMH, KEGG or MetaCyc, so a group may be only a fragment of its pathway.

reaction | equation | compartment | EC | gene rule | PMID
rxn04663_c0: 3-oxoadipate:NAD(P)+ oxidoreductase | 2 NADH + H+ + 2,5-Dichloro-4-oxohex-2-enedioate ⇌ 2 NAD + Cl- + 2-Chloro-3-oxoadipate | cytosol_0 | 1.3.1.32 | kb|g.32187.CDS.2329 | -
rxn06904_c0: rxn06904 | NADH + 2-Chloromaleylacetate ⇌ NAD + Cl- + Maleylacetate | cytosol_0 | 1.3.1.32 | kb|g.32187.CDS.2329 | -
rxn07618_c0: 3-chlorocatechol:oxygen 1,2-oxidoreductase (decyclizing) | O2 + 3-Chlorocatechol ⇌ H+ + 3-Chloro-2-hydroxymuconic semialdehyde | cytosol_0 | 1.13.11.39 | kb|g.32187.CDS.3680 | -

Genes: kb|g.32187.CDS.2329, kb|g.32187.CDS.3680